AGORA2 Escherichia coli P0304816 13: CoA synthesis
Organism: Escherichia coli P0304816 13
12 reactions and 10 genes.

1. 3-methyl-2-oxobutanoate hydroxymethyltransferase (MOHMT), EC 2.1.2.11
   3-methyl-2-oxobutanoate + Water + 5,10-Methylenetetrahydrofolate -> 2-Dehydropantoate + 5,6,7,8-Tetrahydrofolate  (cytosol)
   Genes: 1116189.3.114.peg

2. 2-dehydropantoate 2-reductase (DPR), EC 1.1.1.169
   2-Dehydropantoate + proton + Nicotinamide adenine dinucleotide phosphate - reduced -> Nicotinamide adenine dinucleotide phosphate + (R)-Pantoate  (cytosol)
   Genes: 1116189.3.413.peg

3. pantothenate synthase (PANTS), EC 6.3.2.1
   beta-alanine + ATP + (R)-Pantoate -> AMP + proton + (R)-Pantothenate + Diphosphate  (cytosol)
   Genes: 1116189.3.113.peg

4. Pantothenate Kinase (PNTK), EC 2.7.1.33
   ATP + (R)-Pantothenate -> D-4-Phosphopantothenate + ADP + proton  (cytosol)
   Genes: 1116189.3.3523_7.peg

5. Phosphopantothenate-Cysteine Ligase (PPNCL3), EC 6.3.2.-, 6.3.2.5
   D-4-Phosphopantothenate + ATP + L-cysteine -> N-((R)-4-Phosphopantothenoyl)-L-cysteine + AMP + proton + Diphosphate  (cytosol)
   Genes: ECP030481613_RS05860

6. Phosphopantothenoylcysteine Decarboxylase (PPCDC), EC 4.1.1.36
   N-((R)-4-Phosphopantothenoyl)-L-cysteine + proton -> Carbon dioxide + Pantetheine 4-phosphate  (cytosol)
   Genes: 1116189.3.3887.peg

7. Phosphopantetheine Adenylyltransferase (Ec 2.7.7.3) (PTPAT)
   ATP + proton + Pantetheine 4-phosphate -> Dephospho-CoA + Diphosphate  (cytosol)
   Genes: 1116189.3.3882_15.peg

8. Dephospho Coenzyme A Kinase (DPCOAK), EC 2.7.1.24
   ATP + Dephospho-CoA -> ADP + Coenzyme A + proton  (cytosol)
   Genes: 1116189.3.83_12.peg

9. ATP:Pantothenate 4-Phosphotransferase (r0578), EC 2.7.1.33
   ATP + pantetheine <-> ADP + proton + Pantetheine 4-phosphate  (cytosol)
   Genes: 1116189.3.3523_7.peg

10. (R)-4-Phosphopantothenate:L-Cysteine Ligase Ec:6.3.2.5 (r0671)
   D-4-Phosphopantothenate + CTP + L-cysteine -> N-((R)-4-Phosphopantothenoyl)-L-cysteine + CMP + proton + Diphosphate  (cytosol)
   Genes: 1116189.3.3887.peg

11. acyl-carrier protein synthase (ACPS1), EC 2.7.8.7
   apoprotein + Coenzyme A -> acyl carrier protein + proton + adenosine 3,5-bismonophosphate(4-)  (cytosol)
   Genes: ECP030481613_RS11340

12. [acyl-carrier-protein] phosphodiesterase (ACPpds), EC 3.1.4.14
   acyl carrier protein + Water -> apoprotein + proton + Pantetheine 4-phosphate  (cytosol)
   Genes: ECP030481613_RS22100

Genes: ECP030481613_RS11340, ECP030481613_RS22100, 1116189.3.83_12.peg, 1116189.3.413.peg, 1116189.3.114.peg, 1116189.3.113.peg, 1116189.3.3523_7.peg, 1116189.3.3887.peg, ECP030481613_RS05860, 1116189.3.3882_15.peg